Cardiolipin Biosynthesis CL(20:4(5Z,8Z,11Z,14Z)/20:4(5Z,8Z,11Z,14Z)/22:5(4Z,7Z,10Z,13Z,16Z)/18:0) (SMP0029709, PW030586)

Organism: Homo sapiens
Category: Metabolic

Summary:
Cardiolipin (CL) is an important component of the inner mitochondrial membrane where it constitutes about 20% of the total lipid composition. It is essential for the optimal function of numerous enzymes that are involved in mitochondrial energy metabolism. (Wikipedia) Cardiolipin biosynthesis occurs mainly in the mitochondria, but there also exists an alternative synthesis route for CDP-diacylglycerol that takes place in the endoplasmic reticulum. This second route may supplement this pathway. All membrane-localized enzymes are coloured dark green in the image. First, dihydroxyacetone phosphate (or glycerone phosphate) from glycolysis is used by the cytosolic enzyme glycerol-3-phosphate dehydrogenase [NAD(+)] to synthesize sn-glycerol 3-phosphate. Second, the mitochondrial outer membrane enzyme glycerol-3-phosphate acyltransferase esterifies an acyl-group to the sn-1 position of sn-glycerol 3-phosphate to form 1-acyl-sn-glycerol 3-phosphate (lysophosphatidic acid or LPA). Third, the enzyme 1-acyl-sn-glycerol-3-phosphate acyltransferase converts LPA into phosphatidic acid (PA or 1,2-diacyl-sn-glycerol 3-phosphate) by esterifying an acyl-group to the sn-2 position of the glycerol backbone. PA is then transferred to the inner mitochondrial membrane to continue cardiolipin synthesis. Fourth, magnesium-dependent phosphatidate cytidylyltransferase catalyzes the conversion of PA into CDP-diacylglycerol. Fifth, CDP-diacylglycerol--glycerol-3-phosphate 3-phosphatidyltransferase synthesizes phosphatidylglycerophosphate (PGP). Sixth, phosphatidylglycerophosphatase and protein-tyrosine phosphatase dephosphorylates PGP to form phosphatidylglycerol (PG). Last, cardiolipin synthase catalyzes the synthesis of cardiolipin by transferring a phosphatidyl group from a second CDP-diacylglycerol to PG. It requires a divalent metal cation cofactor.

Reactions and transport:
1. NADH + Dihydroxyacetone phosphate + Hydrogen Ion => NAD + Glycerol 3-phosphate; catalysed by Glycerol-3-phosphate dehydrogenase [NAD(+)], cytoplasmic (GPD1)
2. Arachidonyl-CoA + Glycerol 3-phosphate => Coenzyme A + LPA(20:4(5Z,8Z,11Z,14Z)/0:0); catalysed by Glycerol-3-phosphate acyltransferase 1, mitochondrial (GPAM)
3. LPA(20:4(5Z,8Z,11Z,14Z)/0:0) + Arachidonyl-CoA => Coenzyme A + PA(20:4(5Z,8Z,11Z,14Z)/20:4(5Z,8Z,11Z,14Z)); catalysed by 1-acyl-sn-glycerol-3-phosphate acyltransferase epsilon (AGPAT5)
4. Cytidine triphosphate + PA(20:4(5Z,8Z,11Z,14Z)/20:4(5Z,8Z,11Z,14Z)) => Pyrophosphate + CDP-DG(20:4(5Z,8Z,11Z,14Z)/20:4(5Z,8Z,11Z,14Z)); catalysed by Phosphatidate cytidylyltransferase 2 (CDS2); EC 2.7.7.41
5. CDP-DG(20:4(5Z,8Z,11Z,14Z)/20:4(5Z,8Z,11Z,14Z)) + Glycerol 3-phosphate => Cytidine monophosphate + PGP(20:4(5Z,8Z,11Z,14Z)/20:4(5Z,8Z,11Z,14Z)); catalysed by CDP-diacylglycerol--glycerol-3-phosphate 3-phosphatidyltransferase, mitochondrial (PGS1); EC 2.7.8.5
6. Water + PGP(20:4(5Z,8Z,11Z,14Z)/20:4(5Z,8Z,11Z,14Z)) => Phosphate + PG(20:4(5Z,8Z,11Z,14Z)/20:4(5Z,8Z,11Z,14Z)); catalysed by Phosphatidylglycerophosphatase and protein-tyrosine phosphatase 1 (PTPMT1)
7. CDP-DG(22:5(4Z,7Z,10Z,13Z,16Z)/18:0) + PG(20:4(5Z,8Z,11Z,14Z)/20:4(5Z,8Z,11Z,14Z)) => Cytidine monophosphate + CL(20:4(5Z,8Z,11Z,14Z)/20:4(5Z,8Z,11Z,14Z)/22:5(4Z,7Z,10Z,13Z,16Z)/18:0); catalysed by Cardiolipin synthase (CRLS1)

Linked pathways:
Glycolysis via Dihydroxyacetone phosphate

Proteins:
Phosphatidate cytidylyltransferase 2 (CDS2, O95674); Cardiolipin synthase (CRLS1, Q9UJA2); CDP-diacylglycerol--glycerol-3-phosphate 3-phosphatidyltransferase, mitochondrial (PGS1, Q32NB8); Glycerol-3-phosphate acyltransferase 1, mitochondrial (GPAM, Q9HCL2); Glycerol-3-phosphate dehydrogenase [NAD(+)], cytoplasmic (GPD1, P21695); Phosphatidylglycerophosphatase and protein-tyrosine phosphatase 1 (PTPMT1, Q8WUK0); 1-acyl-sn-glycerol-3-phosphate acyltransferase epsilon (AGPAT5, Q9NUQ2)

Metabolites:
Arachidonyl-CoA; CDP-DG(20:4(5Z,8Z,11Z,14Z)/20:4(5Z,8Z,11Z,14Z)); CDP-DG(22:5(4Z,7Z,10Z,13Z,16Z)/18:0); CL(20:4(5Z,8Z,11Z,14Z)/20:4(5Z,8Z,11Z,14Z)/22:5(4Z,7Z,10Z,13Z,16Z)/18:0); Coenzyme A; Cytidine monophosphate; Cytidine triphosphate; Dihydroxyacetone phosphate; Glycerol 3-phosphate; Hydrogen Ion; LPA(20:4(5Z,8Z,11Z,14Z)/0:0); NAD; NADH; PA(20:4(5Z,8Z,11Z,14Z)/20:4(5Z,8Z,11Z,14Z)); PG(20:4(5Z,8Z,11Z,14Z)/20:4(5Z,8Z,11Z,14Z)); PGP(20:4(5Z,8Z,11Z,14Z)/20:4(5Z,8Z,11Z,14Z)); Phosphate; Pyrophosphate; Water

References:
PMID 16678169, PMID 21173190, PMID 22409430, PMID 18238778, PMID 16460752, PMID 24549054, PMID 7772607, PMID 14702039, PMID 17974005